Organism: Saccharomyces cerevisiae S288C
Source: YMDB

Proteins
Probable 1-acyl-sn-glycerol-3-phosphate acyltransferase (SLC1, YDL052C, P33333); Glycerol-3-phosphate O-acyltransferase 1 (GPT1, YBL011W, P32784); Glycerol-3-phosphate O-acyltransferase 2 (GPT2, YKR067W, P36148); Lysophospholipid acyltransferase (ALE1, YOR175C, Q08548); CDP-diacylglycerol--glycerol-3-phosphate 3-phosphatidyltransferase (PGS1, YCL004W, P25578); Phosphatidate cytidylyltransferase (CDS1, YBR029C, P38221); Cardiolipin synthase (CRD1, YDL142C, Q07560); Lipase 5 (TGL5, YOR081C, Q12043); Lipase 4 (TGL4, YKR089C, P36165); Phosphatidylglycerophosphatase GEP4, mitochondrial (GEP4, YHR100C, P38812); Taz1p (N1NWI7); Cld1p (N1P9W4); Mitochondrial distribution and morphology protein 35 (MDM35, YKL053C-A, O60200); Mitochondrial distribution and morphology protein 10 (MDM10, YAL010C, P18409); Maintenance of mitochondrial morphology protein 1 (MMM1, YLL006W, P41800); Mitochondrial distribution and morphology protein 34 (MDM34, YGL219C, P53083); Phosphatidate cytidylyltransferase, mitochondrial (TAM41, YGR046W, P53230); Protein UPS1, mitochondrial (UPS1, YLR193C, Q05776); Lysophosphatidic acid:oleoyl-CoA acyltransferase 1 (LOA1, YPR139C, Q06508); Mitochondrial distribution and morphology protein 12 (MDM12, YOL009C, Q92328)

Metabolites
Coenzyme A; Glycerol 3-phosphate; Pyrophosphate; LPA(16:0/0:0); Cytidine triphosphate; Palmityl-CoA; Dihydroxyacetone phosphate; Cytidine monophosphate; NADPH; NADP; hexadec-2-enoyl-CoA; palmitoyl-CoA; hydron; water; phosphate; PA(16:0/16:1(9Z)); CL(10:0/10:0/14:1(9Z)/26:0); 1-MLCL(0:0/10:0/10:0/14:1(9Z)); 2-MLCL(10:0/10:0/14:1(9Z)/0:0); CDP-DG(10:0/10:0); CDP-DG(14:1(9Z)/26:0); PA(10:0/10:0); Glycerone phosphate; PG(10:0/10:0); PGP(10:0/10:0)

Reactions of these enzymes among the pathway's metabolites
1. PA(10:0/10:0) + Hydrogen Ion + Cytidine triphosphate => Pyrophosphate + CDP-DG(10:0/10:0); enzyme: Phosphatidate cytidylyltransferase (CDS1), Phosphatidate cytidylyltransferase, mitochondrial (TAM41)
2. CDP-DG(10:0/10:0) + Glycerol 3-phosphate => PGP(10:0/10:0) + hydron + Cytidine monophosphate; enzyme: CDP-diacylglycerol--glycerol-3-phosphate 3-phosphatidyltransferase (PGS1)
3. PGP(10:0/10:0) + water => phosphate + PG(10:0/10:0); enzyme: Phosphatidylglycerophosphatase GEP4, mitochondrial (GEP4)
4. PG(10:0/10:0) + CDP-DG(14:1(9Z)/26:0) => Cytidine monophosphate + Hydrogen Ion + CL(10:0/10:0/14:1(9Z)/26:0); enzyme: Cardiolipin synthase (CRD1)
5. CL(10:0/10:0/14:1(9Z)/26:0) => 1-MLCL(0:0/10:0/10:0/14:1(9Z)); enzyme: Cld1p (N1P9W4)
6. 2-MLCL(10:0/10:0/14:1(9Z)/0:0) => CL(10:0/10:0/14:1(9Z)/26:0); enzyme: Taz1p (N1NWI7)

Pathway: Cardiolipin Biosynthesis CL(10:0/10:0/14:1(9Z)/26:0) (PW003522)